# ABC transporters - Sulfitobacter sp. D7
KEGG pathway suld02010
Organism: Sulfitobacter sp. D7 (Prokaryotes > Bacteria > Alphaproteobacteria > Sulfitobacter)
Genes are placed on KEGG's reference pathway by orthology. The organism may not use every step.
Class: Environmental Information Processing > Membrane transport

## Interactions and regulation (reference wiring, genes placed by orthology)
  Orthophosphate is linked to the complex of B5M07_09225 [pstB] + B5M07_09220 [pstA] + B5M07_09215 [pstC] + B5M07_00240 [pstS]/B5M07_09210 [pstS] (relation type not given).
  Tungstate is linked to the complex of B5M07_17410 [tupC] + B5M07_17415 [tupB] + B5M07_17405 [tupA] (relation type not given).
  Nitrate/Nitrite/Cyanate is linked to the complex of B5M07_19250 [nrtC] + B5M07_19255 [nrtB] + B5M07_19260 [nrtA] (relation type not given).
  Orthophosphoric monoester is linked to the complex of B5M07_05465 [phnC]/B5M07_14620 [phnC] + B5M07_05450 [phnE]/B5M07_05455 [phnE]/B5M07_14625 [phnE] + B5M07_05460 [phnD]/B5M07_14615 [phnD] (relation type not given).
  Capsular polysaccharide is linked to the complex of B5M07_18685 [kpsM] + B5M07_05740 [kpsT]/B5M07_18695 [kpsT] + B5M07_05735 [kpsE]/B5M07_18690 [kpsE] (relation type not given).
  Taurine is linked to the complex of B5M07_09410 [tauB] + B5M07_09405 [tauC] + B5M07_09415 [tauA] (relation type not given).
  4-Amino-5-hydroxymethyl-2-methylpyrimidine/N-Formyl-4-amino-5-aminomethyl-2-methylpyrimidine is linked to the complex of B5M07_07200 [thiZ] + B5M07_07195 [thiX] + B5M07_07210 [thiY] (relation type not given).
  Spermidine/Putrescine is linked to the complex of B5M07_05360 [potA]/B5M07_12890 [potA] + B5M07_05365 [potB]/B5M07_12895 [potB] + B5M07_05370 [potC]/B5M07_12900 [potC] + B5M07_05355 [potD]/B5M07_12905 [potD] (relation type not given).
  Thiamine is linked to the complex of B5M07_01105 [thiQ] + B5M07_01100 [thiP] + B5M07_01095 [thiB] (relation type not given).
  Fe3+ is linked to the complex of B5M07_10850 [afuC] + B5M07_02350 [afuB] + B5M07_02355 [afuA] (relation type not given).
  Molybdate is linked to the complex of B5M07_12955 [modC] + B5M07_12950 [modB] + B5M07_12945 [modA] (relation type not given).
  L-Amino acid is linked to the complex of B5M07_14370 [aapP] + B5M07_14375 [aapM] + B5M07_14380 [aapQ] + B5M07_14385 [aapJ] (relation type not given).
  Lipoprotein is linked to the complex of B5M07_12375 [lolD] + B5M07_12380 [lolC_E_F] (relation type not given).
  Putrescine is linked to the complex of B5M07_16215 [potI] + B5M07_16225 [potG] + B5M07_16230 [potF] + B5M07_16220 [potH] (relation type not given).
  S-Methyl-L-cysteine is linked to the complex of B5M07_17325 [yxeO] + B5M07_17330 [yxeN] + B5M07_17335 [yxeM] (relation type not given).
  Lipopolysaccharide is linked to the complex of B5M07_01010 [lptB] + B5M07_08795 [lptG] + B5M07_08800 [lptF] (relation type not given).
  Heme is linked to the complex of B5M07_06995 [ccmA] + B5M07_07000 [ccmB] + B5M07_07005 [ccmC] (relation type not given).
  Maltose/Maltodextrin is linked to B5M07_03315 [malK]/B5M07_04005 [msmX]/B5M07_10460 [msmX] (relation type not given).
  Betaine/Choline/L-Proline is linked to the complex of B5M07_07340 [proV]/B5M07_10270 [proV] + B5M07_07335 [proW]/B5M07_10265 [proW] + B5M07_07330 [proX]/B5M07_10260 [proX] (relation type not given).
  Betaine/Choline/L-Proline is linked to the complex of B5M07_04480 [opuA] + B5M07_04475 [opuBD]/B5M07_04485 [opuBD] + B5M07_04470 [opuC] (relation type not given).
  Galactose oligosaccharide/Cyclomaltodextrin/Maltodextrin is linked to B5M07_03315 [malK]/B5M07_04005 [msmX]/B5M07_10460 [msmX] (relation type not given).
  Hydroxyproline is linked to the complex of B5M07_16940 [lhpP] + B5M07_16945 [lhpM] + glnQ + B5M07_16950 [lhpN] (relation type not given).
  L-Valine/L-Leucine/L-Isoleucine is linked to the complex of B5M07_02340 [livF] group (B5M07_02340 [livF], B5M07_03870 [livF], B5M07_07455 [livF], B5M07_07595 [livF], B5M07_09155 [livF], B5M07_17790 [livF], B5M07_17855 [livF], B5M07_17935 [livF], B5M07_18155 [livF], B5M07_19030 [livF], B5M07_19065 [livF]) + B5M07_17945 [livG] group (B5M07_17945 [livG], B5M07_02320 [livG], B5M07_03850 [livG], B5M07_07450 [livG], B5M07_07600 [livG], B5M07_09160 [livG], B5M07_17795 [livG], B5M07_17860 [livG], B5M07_18150 [livG], B5M07_19070 [livG]) + B5M07_02330 [livM] group (B5M07_02330 [livM], B5M07_03860 [livM], B5M07_07445 [livM], B5M07_09145 [livM], B5M07_17800 [livM], B5M07_17865 [livM], B5M07_19075 [livM]) + B5M07_02325 [livH] group (B5M07_02325 [livH], B5M07_03855 [livH], B5M07_07440 [livH], B5M07_07610 [livH], B5M07_09150 [livH], B5M07_17805 [livH], B5M07_17870 [livH], B5M07_17930 [livH], B5M07_19080 [livH]) + B5M07_02335 [livK] group (B5M07_02335 [livK], B5M07_03865 [livK], B5M07_07435 [livK], B5M07_07615 [livK], B5M07_09165 [livK], B5M07_17780 [livK], B5M07_17875 [livK], B5M07_17940 [livK], B5M07_19025 [livK], B5M07_19085 [livK]) (relation type not given).
  Melibiose/Raffinose/Isomaltotriose is linked to B5M07_04005 [msmX]/B5M07_10460 [msmX] (relation type not given).
  Mannitol/D-Sorbitol is linked to the complex of B5M07_03315 [malK]/B5M07_04005 [msmX]/B5M07_10460 [msmX] + B5M07_03310 [smoG] + B5M07_03305 [smoF] + B5M07_03300 [smoE] (relation type not given).
  D-Methionine is linked to the complex of B5M07_09430 [metN] + B5M07_09425 [metI] + B5M07_09420 [metQ] (relation type not given).
  Urea is linked to the complex of B5M07_02745 [urtE] + B5M07_02740 [urtD] + B5M07_02735 [urtC] + B5M07_02730 [urtB] + B5M07_02725 [urtA] (relation type not given).
  Sucrose/Maltose/alpha,alpha-Trehalose is linked to B5M07_04005 [msmX]/B5M07_10460 [msmX] (relation type not given).
  Oligopeptide is linked to the complex of B5M07_17000 [oppF] + oppD + B5M07_16990 [oppC] + oppB + B5M07_16980 [oppA] (relation type not given).
  Dipeptide/Heme/5-Aminolevulinate is linked to the complex of dppF + dppD + B5M07_16385 [dppC] + B5M07_16390 [dppB] + B5M07_16400 [dppA] (relation type not given).
  alpha,alpha-Trehalose/Maltose is linked to B5M07_03315 [malK] (relation type not given).
  Cellobiose is linked to B5M07_04005 [msmX]/B5M07_10460 [msmX] (relation type not given).
  alpha-1,5-L-Arabinobiose/alpha-1,5-L-Arabinotriose/alpha-1,5-L-Arabinotetraose is linked to B5M07_04005 [msmX]/B5M07_10460 [msmX] (relation type not given).
  Chitobiose is linked to B5M07_04005 [msmX]/B5M07_10460 [msmX] (relation type not given).
  Coelichelin/Fe-enterobactin is linked to the complex of B5M07_14250 [fagD] + B5M07_14245 [fepD] + B5M07_14235 [fepC] + B5M07_14240 [fepG] (relation type not given).
  D-Glucose/D-Mannose is linked to the complex of B5M07_04005 [msmX]/B5M07_10460 [msmX] + B5M07_04010 [gtsC] + B5M07_04015 [gtsB] + B5M07_04020 [gtsA] (relation type not given).
  Adenosine/Inosine/Uridine is linked to the complex of B5M07_03785 [bmpA]/B5M07_04820 [bmpA]/B5M07_05100 [bmpA] + B5M07_03790 [nupC]/B5M07_04835 [nupC]/B5M07_05085 [nupC] + B5M07_03800 [nupA]/B5M07_04825 [nupA]/B5M07_05095 [nupA] + B5M07_03795 [nupB]/B5M07_04830 [nupB]/B5M07_05090 [nupB] (relation type not given).
  Zinc cation is linked to the complex of znuC + B5M07_07465 [znuB] + B5M07_07480 [znuA] (relation type not given).
  Zinc cation/Manganese/Fe2+ is linked to the complex of B5M07_02220 [troB] + B5M07_02230 [troD] + B5M07_02225 [troC] + B5M07_02215 [troA] (relation type not given).
  AI-2/D-Ribose/D-Xylose is linked to the complex of B5M07_17025 [rbsA] + B5M07_17030 [rbsC] + B5M07_17035 [rbsB] (relation type not given).
  Biotin is linked to the complex of B5M07_15445 [bioN] + B5M07_15450 [bioM] + B5M07_15440 [bioY] (relation type not given).
  Biotin is linked to B5M07_15440 [bioY] (relation type not given).
  Glycerol is linked to the complex of B5M07_16775 [glpS] + B5M07_16790 [glpQ] + B5M07_16785 [glpP] + B5M07_16800 [glpV] + B5M07_16780 [glpT] (relation type not given).

## Genes
  B5M07_17405: sulfate ABC transporter substrate-binding protein [K05772]
  B5M07_17415: ABC transporter permease [K05773]
  B5M07_17410: sulfate ABC transporter ATP-binding protein [K06857; EC 7.3.2.6]
  B5M07_19260: nitrate ABC transporter substrate-binding protein [K15576]
  B5M07_19255: nitrate ABC transporter permease [K15577]
  B5M07_19250: nitrate/sulfonate/bicarbonate ABC transporter ATP-binding protein [K15578; EC 7.3.2.4]
  B5M07_09415: taurine ABC transporter substrate-binding protein [K15551]
  B5M07_09405: taurine ABC transporter permease [K15552]
  B5M07_09410: taurine ABC transporter ATP-binding protein [K10831; EC 7.6.2.7]
  B5M07_07210: ABC transporter ATP-binding protein [K15598]
  B5M07_07195: ABC transporter permease [K15599]
  B5M07_07200: ABC transporter ATP-binding protein [K15600]
  B5M07_12945: molybdate ABC transporter substrate-binding protein [K02020]
  B5M07_12950: molybdate ABC transporter permease [K02018]
  B5M07_12955: molybdenum ABC transporter ATP-binding protein [K02017; EC 7.3.2.5]
  B5M07_02355: Fe(3+) ABC transporter substrate-binding protein [K02012]
  B5M07_02350: iron ABC transporter permease [K02011]
  B5M07_10850: Fe3+/spermidine/putrescine ABC transporter ATP-binding protein [K02010; EC 7.2.2.7]
  B5M07_01095: thiamine ABC transporter substrate binding subunit [K02064]
  B5M07_01100: thiamine/thiamine pyrophosphate ABC transporter permease ThiP [K02063]
  B5M07_01105: thiamine ABC transporter ATP-binding protein [K02062; EC 7.6.2.15]
  B5M07_05355: spermidine/putrescine ABC transporter substrate-binding protein [K11069]
  B5M07_12905: putrescine/spermidine ABC transporter substrate-binding protein [K11069]
  B5M07_05370: ABC transporter permease [K11070]
  B5M07_12900: spermidine/putrescine ABC transporter permease PotC [K11070]
  B5M07_05365: spermidine/putrescine ABC transporter permease [K11071]
  B5M07_12895: ABC transporter permease [K11071]
  B5M07_05360: spermidine/putrescine ABC transporter ATP-binding protein [K11072; EC 7.6.2.11]
  B5M07_12890: spermidine/putrescine ABC transporter ATP-binding protein [K11072; EC 7.6.2.11]
  B5M07_16230: spermidine/putrescine ABC transporter substrate-binding protein PotF [K11073]
  B5M07_16215: putrescine ABC transporter permease PotI [K11074]
  B5M07_16220: putrescine/spermidine ABC transporter permease [K11075]
  B5M07_16225: polyamine ABC transporter ATP-binding protein [K11076; EC 7.6.2.16]
  B5M07_07330: glycine/betaine ABC transporter substrate-binding protein [K02002]
  B5M07_10260: glycine/betaine ABC transporter substrate-binding protein [K02002]
  B5M07_07335: choline ABC transporter permease subunit [K02001]
  B5M07_10265: glycine/betaine ABC transporter permease [K02001]
  B5M07_07340: choline ABC transporter ATP-binding protein [K02000; EC 7.6.2.9]
  B5M07_10270: glycine/betaine ABC transporter [K02000; EC 7.6.2.9]
  B5M07_04470: ABC transporter substrate-binding protein [K05845]
  B5M07_04475: ABC transporter permease [K05846]
  B5M07_04485: ABC transporter [K05846]
  B5M07_04480: amino acid ABC transporter ATP-binding protein [K05847; EC 7.6.2.9]
  B5M07_03315: sugar ABC transporter ATP-binding protein [K10111; EC 7.5.2.-]
  B5M07_04005: ABC transporter ATP-binding protein [K10112; EC 7.5.2.-]
  B5M07_10460: ABC transporter ATP-binding protein [K10112; EC 7.5.2.-]
  B5M07_03300: sugar ABC transporter substrate-binding protein [K10227]
  B5M07_03305: sugar ABC transporter permease [K10228]
  B5M07_03310: sugar ABC transporter permease [K10229]
  B5M07_03785: BMP family ABC transporter substrate-binding protein [K07335]
  B5M07_04820: BMP family ABC transporter substrate-binding protein [K07335]
  B5M07_05100: BMP family ABC transporter substrate-binding protein [K07335]
  B5M07_03795: sugar ABC transporter permease [K23535]
  B5M07_04830: ABC transporter permease [K23535]
  B5M07_05090: sugar ABC transporter permease [K23535]
  B5M07_03790: ABC transporter permease [K23536]
  B5M07_04835: ABC transporter permease [K23536]
  B5M07_05085: sugar ABC transporter permease [K23536]
  B5M07_03800: ABC transporter [K23537]
  B5M07_04825: sugar ABC transporter ATP-binding protein [K23537]
  B5M07_05095: heme ABC transporter ATP-binding protein [K23537]
  B5M07_04020: sugar ABC transporter substrate-binding protein [K17315]
  B5M07_04015: ABC transporter permease [K17316]
  B5M07_04010: sugar ABC transporter permease [K17317]
  B5M07_17035: ABC transporter substrate-binding protein [K10439]
  B5M07_17030: ABC transporter permease [K10440]
  B5M07_17025: ABC transporter ATP-binding protein [K10441; EC 7.5.2.7]
  B5M07_16800: ABC transporter substrate-binding protein [K17321]
  B5M07_16785: ABC transporter permease [K17322]
  B5M07_16790: sugar ABC transporter permease [K17323]
  B5M07_16775: ABC transporter ATP-binding protein [K17324]
  B5M07_16780: ABC transporter ATP-binding protein [K17325]
  B5M07_00240: cell envelope biogenesis protein OmpA [K02040]
  B5M07_09210: phosphonate ABC transporter substrate-binding protein [K02040]
  B5M07_09215: phosphate ABC transporter permease subunit PstC [K02037]
  B5M07_09220: phosphate ABC transporter, permease protein PstA [K02038]
  B5M07_09225: phosphate ABC transporter ATP-binding protein [K02036; EC 7.3.2.1]
  B5M07_05460: phosphonate ABC transporter substrate-binding protein [K02044]
  B5M07_14615: phosphonate ABC transporter substrate-binding protein [K02044]
  B5M07_05450: phosphonate ABC transporter, permease protein PhnE [K02042]
  B5M07_05455: phosphonate ABC transporter, permease protein PhnE [K02042]
  B5M07_14625: phosphonate ABC transporter, permease protein PhnE [K02042]
  B5M07_05465: phosphonate ABC transporter ATP-binding protein [K02041; EC 7.3.2.2]
  B5M07_14620: phosphate/phosphonate ABC transporter ATP-binding protein [K02041; EC 7.3.2.2]
  B5M07_14385: amino acid ABC transporter substrate-binding protein [K09969]
  B5M07_14380: amino acid ABC transporter permease [K09970]
  B5M07_14375: amino acid ABC transporter permease [K09971]
  B5M07_14370: ABC transporter ATP-binding protein [K09972; EC 7.4.2.1]
  B5M07_17335: amino acid ABC transporter substrate-binding protein [K16961]
  B5M07_17330: ABC transporter permease [K16962]
  B5M07_17325: amino acid ABC transporter ATP-binding protein [K16963]
  B5M07_16940: amino acid ABC transporter substrate-binding protein [K23061]
  B5M07_16945: ABC transporter permease [K23062]
  B5M07_16950: amino acid ABC transporter [K23063]
  glnQ (B5M07_16955): glutamine ABC transporter ATP-binding protein [K23064; EC 7.4.2.1]
  B5M07_02335: ABC transporter permease [K01999]
  B5M07_03865: amino acid ABC transporter substrate-binding protein [K01999]
  B5M07_07435: ABC transporter substrate-binding protein [K01999]
  B5M07_07615: branched-chain amino acid ABC transporter substrate-binding protein [K01999]
  B5M07_09165: branched-chain amino acid ABC transporter substrate-binding protein [K01999]
  B5M07_17780: hypothetical protein [K01999]
  B5M07_17875: amino acid ABC transporter substrate-binding protein [K01999]
  B5M07_17940: ABC transporter substrate-binding protein [K01999]
  B5M07_19025: amino acid ABC transporter [K01999]
  B5M07_19085: ABC transporter [K01999]
  B5M07_02325: branched-chain amino acid ABC transporter permease [K01997]
  B5M07_03855: branched-chain amino acid ABC transporter permease [K01997]
  B5M07_07440: branched-chain amino acid ABC transporter permease [K01997]
  B5M07_07610: branched-chain amino acid ABC transporter permease [K01997]
  B5M07_09150: branched-chain amino acid ABC transporter permease [K01997]
  B5M07_17805: branched-chain amino acid ABC transporter permease [K01997]
  B5M07_17870: branched-chain amino acid ABC transporter permease [K01997]
  B5M07_17930: branched-chain amino acid ABC transporter permease [K01997]
  B5M07_19080: branched-chain amino acid ABC transporter permease [K01997]
  B5M07_02330: branched-chain amino acid ABC transporter permease [K01998]
  B5M07_03860: branched-chain amino acid ABC transporter permease [K01998]
  B5M07_07445: branched-chain amino acid ABC transporter permease [K01998]
  B5M07_09145: branched-chain amino acid ABC transporter permease [K01998]
  B5M07_17800: branched-chain amino acid ABC transporter permease [K01998]
  B5M07_17865: branched-chain amino acid ABC transporter permease [K01998]
  B5M07_17945: ABC transporter [K01995]
  B5M07_19075: branched-chain amino acid ABC transporter permease [K01998]
  B5M07_02320: ABC transporter ATP-binding protein [K01995]
  B5M07_03850: ABC transporter ATP-binding protein [K01995]
  B5M07_07450: ABC transporter ATP-binding protein [K01995]
  B5M07_07600: ABC transporter ATP-binding protein [K01995]
  B5M07_09160: ABC transporter ATP-binding protein [K01995]
  B5M07_17795: ABC transporter ATP-binding protein [K01995]
  B5M07_17860: ABC transporter ATP-binding protein [K01995]
  B5M07_18150: ABC transporter ATP-binding protein [K01995]
  B5M07_19070: ABC transporter ATP-binding protein [K01995]
  B5M07_02340: ABC transporter ATP-binding protein [K01996]
  B5M07_03870: ABC transporter ATP-binding protein [K01996]
  B5M07_07455: ABC transporter ATP-binding protein [K01996]
  B5M07_07595: ABC transporter ATP-binding protein [K01996]
  B5M07_09155: ABC transporter ATP-binding protein [K01996]
  B5M07_17790: ABC transporter ATP-binding protein [K01996]
  B5M07_17855: ABC transporter ATP-binding protein [K01996]
  B5M07_17935: ABC transporter ATP-binding protein [K01996]
  B5M07_18155: ABC transporter ATP-binding protein [K01996]
  B5M07_19030: hypothetical protein [K01996]
  B5M07_19065: ABC transporter ATP-binding protein [K01996]
  B5M07_09420: metal ABC transporter substrate-binding protein [K02073]
  B5M07_09425: DL-methionine transporter permease subunit [K02072]
  B5M07_09430: methionine ABC transporter ATP-binding protein [K02071]
  B5M07_02725: urea ABC transporter substrate-binding protein [K11959]
  B5M07_02730: urea ABC transporter permease subunit UrtB [K11960]
  B5M07_02735: urea ABC transporter permease subunit UrtC [K11961]
  B5M07_02740: urea ABC transporter ATP-binding protein UrtD [K11962]
  B5M07_02745: urea ABC transporter ATP-binding subunit UrtE [K11963]
  B5M07_16980: oligopeptide ABC transporter substrate-binding protein OppA [K15580]
  oppB (B5M07_16985): oligopeptide transporter permease [K15581]
  B5M07_16990: peptide ABC transporter permease [K15582]
  oppD (B5M07_16995): ABC transporter ATP-binding protein [K15583]
  B5M07_17000: oligopeptide ABC transporter ATP-binding protein OppF [K10823]
  B5M07_16400: ABC transporter substrate-binding protein [K12368]
  B5M07_16390: peptide ABC transporter permease [K12369]
  B5M07_16385: dipeptide ABC transporter permease DppC [K12370]
  dppD (B5M07_16380): dipeptide ABC transporter ATP-binding protein DppD [K12371]
  dppF (B5M07_16375): dipeptide ABC transporter ATP-binding protein [K12372]
  B5M07_15335: ABC transporter substrate-binding protein [K13893]
  B5M07_15330: microcin ABC transporter permease [K13894]
  B5M07_15325: peptide ABC transporter permease [K13895]
  B5M07_15320: microcin ABC transporter ATP-binding protein [K13896]
  B5M07_14250: ABC transporter substrate-binding protein [K25286]
  B5M07_14245: iron ABC transporter permease [K23186]
  B5M07_14240: ABC transporter permease [K23187]
  B5M07_14235: iron dicitrate ABC transporter ATP-binding protein [K23188; EC 7.2.2.17, 7.2.2.-]
  B5M07_07480: zinc transporter [K09815]
  B5M07_07465: hypothetical protein [K09816]
  znuC (B5M07_07470): zinc ABC transporter ATP-binding protein ZnuC [K09817; EC 7.2.2.20]
  B5M07_02215: manganese transporter [K11707]
  B5M07_02225: zinc ABC transporter permease [K11708]
  B5M07_02230: zinc ABC transporter permease [K11709]
  B5M07_02220: manganese ABC transporter ATP-binding protein [K11710; EC 7.2.2.5]
  B5M07_15440: BioY family transporter [K03523]
  B5M07_15445: ABC transporter permease [K16783]
  B5M07_15450: cobalt ABC transporter [K16784; EC 7.6.2.-]
  B5M07_05735: capsule biosynthesis protein [K10107]
  B5M07_18690: sugar transporter [K10107]
  B5M07_18685: sugar ABC transporter permease [K09688]
  B5M07_05740: ABC transporter [K09689; EC 7.6.2.12]
  B5M07_18695: ABC transporter ATP-binding protein [K09689; EC 7.6.2.12]
  B5M07_12380: ABC transporter substrate-binding protein [K09808]
  B5M07_12375: ABC transporter [K09810; EC 7.6.2.-]
  B5M07_07010: heme exporter protein CcmD [K02196]
  B5M07_07005: transcriptional regulator [K02195]
  B5M07_07000: heme exporter protein CcmB [K02194]
  B5M07_06995: heme ABC exporter ATP-binding protein CcmA [K02193; EC 7.6.2.5]
  B5M07_08800: LPS export ABC transporter permease LptF [K07091]
  B5M07_08795: LPS export ABC transporter permease LptG [K11720]
  B5M07_01010: LPS export ABC transporter ATP-binding protein [K06861; EC 7.5.2.5]
  B5M07_04900: cell division protein FtsX [K09811]
  B5M07_04895: cell division protein FtsE [K09812]
  B5M07_06145: ABC transporter ATP-binding protein [K11085; EC 7.5.2.6]
  B5M07_06930: metal ABC transporter permease [K24821]
  B5M07_00375: multidrug ABC transporter ATP-binding protein [K18893]
  B5M07_01665: type I secretion system permease/ATPase [K12536]
